beta-Alanine metabolism in Segniliparus rotundus DSM 44985
Subsystem of 640132.3 (emmamglass/ProbioticsAndWomensHealth), a genome-scale metabolic model of Segniliparus rotundus DSM 44985. It holds 8 reactions and 25 genes.
The model file names no subsystems; reactions are grouped by the subsystem or pathway that their identifiers have in BiGG, VMH, KEGG or MetaCyc, so a group may be only a fragment of its pathway.
The model names genes by KEGG entries, such as sma:SAVERM_2579. These are probably homologs, not this organism's own genes.

- 3-Aminopropanal + H2O + NAD <=> beta-Alanine + NADH + 2 H+ in the cytosol. 3-aminopropanal:NAD+ oxidoreductase (EC 1.2.1.-, 1.2.1.19, 1.2.1.3), encoded by sma:SAVERM_2579 or srt:Srot_1937 or srt:Srot_1892.
- 2-Oxoglutarate + beta-Alanine <=> L-Glutamate + 3-Oxopropanoate in the cytosol. 3-Aminopropanoate:2-oxoglutarate aminotransferase (EC 2.6.1.19, 2.6.1.55), encoded by srt:Srot_1583 or srt:Srot_1335.
- CoA + 3-Oxopropanoate + NAD <=> Acetyl-CoA + NADH + CO2 in the cytosol. 3-Oxopropanoate:NAD+ oxidoreductase (decarboxylating, (EC 1.2.1.18, 1.2.1.27), encoded by srt:Srot_0673.
- NADP + CoA + 3-Oxopropanoate <=> NADPH + CO2 + Acetyl-CoA in the cytosol. 3-Oxopropanoate:NADP+ oxidoreductase (decarboxylating, (EC 1.2.1.18), encoded by srt:Srot_0673.
- Pantoate + ATP + beta-Alanine => PPi + AMP + 2 H+ + PAN in the cytosol. Pantoate:Beta-Alanine Ligase (Amp-Forming) (EC 6.3.2.1), encoded by srt:Srot_0428.
- 3-Hydroxypropanoyl-CoA <=> H2O + Acrylyl-CoA in the cytosol. 3-Hydroxypropionyl-CoA hydro-lyase (EC 4.2.1.116, 4.2.1.17), encoded by dex:HWD60_13890 or srt:Srot_2410 or goc:CXX93_17400 or srt:Srot_2079 or nfr:ERS450000_05626 or srt:Srot_2824 or srt:Srot_0314 or srt:Srot_2536.
- Acrylyl-CoA + FADH2 => FAD + Propionyl-CoA in the cytosol. Propanoyl-Coa:(Acceptor) 2,3-Oxidoreductase (EC 1.3.99.3), encoded by psey:GU243_03785 or srt:Srot_2758 or our:CEQ07_10780 or srt:Srot_1748 or gom:D7316_04267 or fre:Franean1_4497 or srt:Srot_2414 or srt:Srot_1749 or rca:Rcas_1889.
- L-Aspartate + H+ => beta-Alanine + CO2 in the cytosol. L-Aspartate 1-Carboxy-Lyase (Beta-Alanine-Forming) (EC 4.1.1.11, 4.1.1.15), encoded by srt:Srot_0273.